Phenylalanine metabolism in Escherichia coli P0304777 1
Subsystem of AGORA2 Escherichia coli P0304777 1, a genome-scale metabolic model of Escherichia coli P0304777 1, version 2.01. It holds 27 reactions and 28 genes.

1. 3-hydroxycinnamate hydroxylase, EC 1.14.13.-
   3-hydroxycinnamic acid + H+ + NADH + O2 → 2,3-dihydroxicinnamic acid + H2O + NAD+  (cytosol)
   Genes: ECP03047771_RS01450

2. 3-(3-hydroxy-phenyl)propionate hydroxylase, EC 1.14.13.-
   3-(3-hydroxy-phenyl)propionate + H+ + NADH + O2 → 3-(2,3-Dihydroxyphenyl)propanoate + H2O + NAD+  (cytosol)
   Genes: ECP03047771_RS01450

3. Cinnamate dioxygenase, EC 1.14.12.19, 1.14.12.-
   trans-Cinnamate + H+ + NADH + O2 → cis-3-(3-carboxyethenyl)-3,5-cyclohexadiene-1,2-diol + NAD+  (cytosol)
   Genes: ECP03047771_RS13945 or ECP03047771_RS13950

4. 2,3-dihydroxycinnamate dehydrogenase, EC 1.3.1.87
   cis-3-(3-carboxyethenyl)-3,5-cyclohexadiene-1,2-diol + NAD+ → 2,3-dihydroxicinnamic acid + H+ + NADH  (cytosol)
   Genes: ECP03047771_RS13960

5. 3-deoxy-D-arabino-heptulosonate 7-phosphate synthetase, EC 4.1.2.15
   D-Erythrose 4-phosphate + H2O + Phosphoenolpyruvate → 2-Dehydro-3-deoxy-D-arabino-heptonate 7-phosphate + phosphate  (cytosol)
   Genes: unknown genes and (ECP03047771_RS05880 or ECP03047771_RS09520 or ECP03047771_RS14370)

6. 3-dehydroquinate synthase, EC 4.2.3.4
   2-Dehydro-3-deoxy-D-arabino-heptonate 7-phosphate → 3-Dehydroquinate + phosphate  (cytosol)
   Genes: ECP03047771_RS18790

7. 3-dehydroquinate dehydratase, irreversible, EC 4.2.1.10
   3-Dehydroquinate → 3-Dehydroshikimate + H2O  (cytosol)
   Genes: ECP03047771_RS09455

8. shikimate dehydrogenase, EC 1.1.1.25
   3-Dehydroshikimate + H+ + NADPH ⇌ NADP+ + Shikimate  (cytosol)
   Genes: ECP03047771_RS18310 or ECP03047771_RS09450

9. shikimate kinase, EC 2.7.1.71
   ATP + Shikimate → ADP + H+ + Shikimate 5-phosphate  (cytosol)
   Genes: 1116163.3.3727_1.peg

10. 3-phosphoshikimate 1-carboxyvinyltransferase, EC 2.5.1.19
   Phosphoenolpyruvate + Shikimate 5-phosphate ⇌ 5-O-(1-Carboxyvinyl)-3-phosphoshikimate + phosphate  (cytosol)
   Genes: 1116163.3.791_6.peg

11. chorismate synthase, EC 4.2.3.5
   5-O-(1-Carboxyvinyl)-3-phosphoshikimate → chorismate + phosphate  (cytosol)
   Genes: 1116163.3.2578_9.peg

12. chorismate mutase, EC 5.4.99.5
   chorismate → Prephenate  (cytosol)
   Genes: 1116163.3.2846_10_13.peg or 1116163.3.2847_10_23.peg

13. L-arogenate:2-oxoglutarate aminotransferase, EC 2.6.1.57
   L-Arogenate + Oxaloacetate ⇌ L-aspartate + Prephenate  (cytosol)
   Genes: 1116163.3.2249_20.peg or 1116163.3.4521_16.peg or 1116163.3.4803_21.peg or 1116163.3.811_21.peg

14. prephenate dehydratase, EC 4.2.1.51
   H+ + Prephenate → CO2 + H2O + keto-phenylpyruvate  (cytosol)
   Genes: 1116163.3.2846_10_13.peg

15. Phenylalanine Transaminase, EC 2.6.1.1, 2.6.1.42, 2.6.1.5, 2.6.1.57, 2.6.1.58, 2.6.1.9
   2-Oxoglutarate + L-phenylalanine ⇌ L-glutamate + keto-phenylpyruvate  (cytosol)
   Genes: 1116163.3.2249_20.peg or 1116163.3.4521_16.peg or 1116163.3.4803_21.peg or 1116163.3.811_21.peg

16. Phenylpyruvate:Oxygen Oxidoreductase (Hydroxylating, Decarboxylating), EC 1.13.11.27
   O2 + keto-phenylpyruvate → 2-Hydroxyphenylacetate + CO2  (cytosol)
   Genes: ECP03047771_RS23545

17. 2-hydroxy-6-ketonona-2,4-dienedioic acid hydrolase, EC 3.7.1.-
   H2O + 2-Hydroxy-6-oxonona-2,4-diene-1,9-dioate → H+ + 2-Oxopent-4-enoate + Succinate  (cytosol)
   Genes: ECP03047771_RS01460

18. 2-oxopent-4-enoate hydratase, EC 4.2.1.80
   H2O + 2-Oxopent-4-enoate → 4-Hydroxy-2-oxopentanoate  (cytosol)
   Genes: ECP03047771_RS01465

19. 4-hydroxy-2-oxopentanoate aldolase, EC 4.1.3.39
   4-Hydroxy-2-oxopentanoate → Acetaldehyde + Pyruvate  (cytosol)
   Genes: ECP03047771_RS01475

20. 2-hydroxy-6-ketononotrienedioate hydrolase, EC 3.7.1.14
   H2O + 2-hydroxy-6-ketononatrienedioate → Fumarate + H+ + 2-Oxopent-4-enoate  (cytosol)
   Genes: ECP03047771_RS01460

21. Melilotate 3-monooxygenase, EC 1.14.13.4
   H+ + Melilotate + NADH + O2 → 3-(2,3-Dihydroxyphenyl)propanoate + H2O + NAD+  (cytosol)
   Genes: ECP03047771_RS01450

22. Phenylpropanoate Dioxygenase, EC 1.14.12.19
   H+ + NADH + O2 + Phenylpropanoate → cis-3-(3-carboxyethyl)-3,5-cyclohexadiene-1,2-diol + NAD+  (cytosol)
   Genes: ECP03047771_RS13945 or ECP03047771_RS13950 or (ECP03047771_RS13955 and ECP03047771_RS13965)

23. 2,3-dihydroxyphenylpropionate dehydrogenase, EC 1.3.1.87
   cis-3-(3-carboxyethyl)-3,5-cyclohexadiene-1,2-diol + NAD+ → 3-(2,3-Dihydroxyphenyl)propanoate + H+ + NADH  (cytosol)
   Genes: ECP03047771_RS13960

24. Phenylacetaldehyde:NAD+ Oxidoreductase Phenylalanine Metabolism Styrene Degradation, EC 1.2.1.5
   H2O + NAD+ + phenylacetaldehyde → 2 H+ + NADH + phenylacetate  (cytosol)
   Genes: ECP03047771_RS06880

25. Phenylacetate Coenzyme A Ligase, EC 6.2.1.30
   ATP + CoA + phenylacetate → AMP + phenylacetyl-CoA(4-) + Diphosphate  (cytosol)
   Genes: ECP03047771_RS06945

26. predicted multicomponent oxygenase/reductase subunit for phenylacetic acid degradation, EC 1.14.13.149
   H2O + O2 + phenylacetyl-CoA(4-) → cis-dihydrodiol derivative of phenylacetyl-CoA  (cytosol)

27. Beta-ketoadipyl-CoA thiolase, EC 2.3.1.16
   CoA + cis-dihydrodiol derivative of phenylacetyl-CoA + H2O → Acetyl-CoA + 3-hydroxyadipyl-CoA  (cytosol)

Genes: ECP03047771_RS01450, 1116163.3.2846_10_13.peg, 1116163.3.2847_10_23.peg, 1116163.3.2578_9.peg, ECP03047771_RS13945, ECP03047771_RS13950, ECP03047771_RS05880, ECP03047771_RS09520, ECP03047771_RS14370, ECP03047771_RS13960, ECP03047771_RS18790, ECP03047771_RS09455, ECP03047771_RS01460, ECP03047771_RS01475, 1116163.3.2249_20.peg, 1116163.3.4521_16.peg, 1116163.3.4803_21.peg, 1116163.3.811_21.peg, ECP03047771_RS01465, ECP03047771_RS06945, ECP03047771_RS23545, ECP03047771_RS13955, ECP03047771_RS13965, 1116163.3.791_6.peg, ECP03047771_RS18310, ECP03047771_RS09450, 1116163.3.3727_1.peg, ECP03047771_RS06880